Exchange/demand reaction in Staphylococcus aureus PPUKM 332 2009
Subsystem of AGORA2 Staphylococcus aureus PPUKM 332 2009, a genome-scale metabolic model of Staphylococcus aureus PPUKM 332 2009, version 2.01. It holds 184 reactions and 104 genes.

1. Demand for ATP, Cytosolic
   ATP + H2O -> ADP + H+ + phosphate  (cytosol)
   MetaNetX MNXR892

2. DNA replication
   -> DNA replication  (cytosol)
   Genes: C767_RS0107845 and (C767_RS0110670 or C767_RS0110675) and C767_RS0100040 and C767_RS0106900 and unknown gene and C767_RS0100035 and C767_RS0107490 and unknown genes and C767_RS0108300 and C767_RS0107840 and C767_RS0102600 and C767_RS0109920 and unknown genes and C767_RS0108770 and unknown gene and C767_RS0106325 and (C767_RS0111540 or C767_RS0114805 or C767_RS0102040) and C767_RS0102630 and C767_RS0100055 and unknown gene and C767_RS0100060

3. Protein biosynthesis
   -> Protein biosynthesis  (cytosol)
   Genes: C767_RS0100105 and C767_RS0108520 and C767_RS0112270 and C767_RS0108600 and C767_RS0100030 and C767_RS0109895 and C767_RS0112150 and C767_RS0112185 and C767_RS0102950 and C767_RS0112255 and C767_RS0106185 and C767_RS0112285 and C767_RS0112175 and C767_RS0112310 and unknown genes and C767_RS0112220 and C767_RS0106025 and C767_RS0106440 and C767_RS0112235 and C767_RS0100075 and C767_RS0112290 and C767_RS0111655 and C767_RS0106275 and C767_RS0112145 and C767_RS0112295 and C767_RS0105630 and C767_RS0108765 and (C767_RS0112245 or C767_RS0106805) and C767_RS0102755 and C767_RS0112300 and C767_RS0112260 and C767_RS0102045 and C767_RS0108590 and C767_RS0112275 and C767_RS0112230 and C767_RS0108750 and C767_RS0102795 and C767_RS0102895 and C767_RS0106355 and C767_RS0112215 and unknown gene and C767_RS0108745 and C767_RS0108675 and (C767_RS0106800 or C767_RS0108120) and C767_RS0108245 and C767_RS0108985 and C767_RS0108460 and C767_RS0102660 and unknown gene and C767_RS0108295 and C767_RS0112225 and C767_RS0104960 and C767_RS0103360 and C767_RS0108940 and C767_RS0109905 and C767_RS0112240 and C767_RS0102985 and C767_RS0112190 and C767_RS0108515 and C767_RS0105735 and C767_RS0102955 and C767_RS0112265 and C767_RS0106260 and C767_RS0102035 and C767_RS0102980 and C767_RS0109900 and C767_RS0106145 and C767_RS0102945 and unknown gene and C767_RS0107400 and C767_RS0112250 and C767_RS0102905 and C767_RS0112315 and C767_RS0112305 and C767_RS0112280 and C767_RS0112195

4. RNA transcription
   -> RNA transcription  (cytosol)
   Genes: C767_RS0100025 and C767_RS0102965 and C767_RS0100135 and C767_RS0102970 and C767_RS0106405 and unknown gene and C767_RS0112180 and C767_RS0108175 and C767_RS0100130 and unknown gene and C767_RS0106235 and C767_RS0106270 and C767_RS0107415

Boundary reactions, cytosol, leaves the system: 4-Hydroxy-benzyl alcohol; 5-deoxyribose; 5-Methylthio-D-ribose; S-Adenosyl-4-methylthio-2-oxobutanoate; Hydroquinone; Sodium; Biotin; 5-Deoxyadenosine; teichuronic acid (GlcA + GalNac, 45 repeating unit).

Boundary reactions, cytosol, both ways: 4,5-dihydroxy-2,3-pentanedione; Produced biomass; Peptidoglycan polymer (n-1 subunits); Sulfur.

Boundary reactions, extracellular space, both ways: 2-Oxobutanoate; 4-Amino-5-hydroxymethyl-2-methylpyrimidine; 5-Aminosalicylic Acid (Mesalamine); 7-Aminoclonazepam; Acetate; N-Acetyl-5-Aminosalicylic Acid; Acetaldehyde; N-acetyl-D-glucosamine; N-Acetylisoniazid; N-acetylneuraminate; (R)-Acetoin; Adenine; Adenosine; Adenosylcobalamin; 2-Oxoglutarate; D-alanine; L-alanine; L-alanyl-L-aspartate; L-alanyl-L-glutamine; L-alanyl-L-glutamate; L-alanylglycine; L-alanyl-L-histidine; L-alanyl-L-leucine; L-alanyl-L-threonine; 7-Amino Nitrozepam; L-arabinose; Arbutin; L-arginine; Arsenobetaine; arsenite; arsenate; L-aspartate; Biotin; benzoate; Benzamide; calcium(2+); Cob(I)alamin; Cadmium; L-cysteinylglycine; Chloramphenicol; Choline; Choline sulfate; Chloride; Carbon dioxide; Co2+; L-Carnitine; crotonobetaine; Cu2+; L-cysteine; Cytidine; Clonazepam; 2-deoxyadenosine; Deoxycytidine; Gemcitabine; 2,2-Difluorodeoxyuridine; Deoxyguanosine; Diacetyl; Deoxyinosine; 2-deoxy-D-ribose; Deoxyuridine; Ethanol; formaldehyde; Fe2+; Fe3+; Ferrichrome; Folate; Formate; D-Fructose; L-Fucose 1-phosphate; D-Glucose 6-phosphate; D-Galactose; galactitol; D-Glucosamine; gamma-butyrobetaine; D-glucose; D-gluconate; L-glutamine; L-glutamate; Glycine; Glycyl-L-asparagine; Glycyl-L-aspartate; glycine betaine; Glycerol; Glycerol 3-phosphate; Gly-Cys; Glycyl-L-glutamine; Glycyl-L-glutamate; Glycylleucine; Glycyl-L-methionine; Glycylphenylalanine; Glycylproline; Glycyl-L-tyrosine; proton; Water; Hydrogen sulfide; Hg2+; L-histidine; L-isoleucine; Inosine; Isoniazid; potassium; D-lactate; L-lactate; Lactose; L-leucine; L-lysine; L-malate; Maltose; Maltohexaose; maltotriose; D-Mannose; D-Mannose 6-phosphate; methanol; D-Methionine; L-methionine; L-methionyl-L-alanine; L-methionine-R-sulfoxide; L-Methionine Sulfoxide; magnesium; Mn2+; D-Mannitol; Menaquinone 7; Menaquinone 8; Nitrous oxide; Sodium; Nicotinate; Nicotinamide; Nitrosochloramphenicol; Ammonium; nickel; Nitric oxide; Nitrite; Nitrate; Nitrazepam, Benzalin, Neozepam; O2; Ornithine; Lead; Protoheme; hydrogenphosphate; Pimelate; (R)-Pantothenate; Diphosphate; L-proline; Putrescine; R406; R788 (Fostamatinib); D-ribose; Riboflavin; Salicin; D-glucitol.

Boundary reactions, extracellular space, both ways: D-serine; L-serine; sulfate; Spermidine; Succinate; Sucrose; Thiamin; Thymidine; trimethylamine; Trimethylamine N-oxide; Trehalose; uracil; Urea; Uridine; L-valine; Xanthine; Zinc.

Genes: C767_RS0107845, C767_RS0110670, C767_RS0110675, C767_RS0100040, C767_RS0106900, C767_RS0100035, C767_RS0107490, C767_RS0108300, C767_RS0107840, C767_RS0102600, C767_RS0109920, C767_RS0108770, C767_RS0106325, C767_RS0111540, C767_RS0114805, C767_RS0102040, C767_RS0102630, C767_RS0100055, C767_RS0100060, C767_RS0100105, C767_RS0108520, C767_RS0112270, C767_RS0108600, C767_RS0100030, C767_RS0109895, C767_RS0112150, C767_RS0112185, C767_RS0102950, C767_RS0112255, C767_RS0106185, C767_RS0112285, C767_RS0112175, C767_RS0112310, C767_RS0112220, C767_RS0106025, C767_RS0106440, C767_RS0112235, C767_RS0100075, C767_RS0112290, C767_RS0111655, C767_RS0106275, C767_RS0112145, C767_RS0112295, C767_RS0105630, C767_RS0108765, C767_RS0112245, C767_RS0106805, C767_RS0102755, C767_RS0112300, C767_RS0112260, C767_RS0102045, C767_RS0108590, C767_RS0112275, C767_RS0112230, C767_RS0108750, C767_RS0102795, C767_RS0102895, C767_RS0106355, C767_RS0112215, C767_RS0108745, C767_RS0108675, C767_RS0106800, C767_RS0108120, C767_RS0108245, C767_RS0108985, C767_RS0108460, C767_RS0102660, C767_RS0108295, C767_RS0112225, C767_RS0104960, C767_RS0103360, C767_RS0108940, C767_RS0109905, C767_RS0112240, C767_RS0102985, C767_RS0112190, C767_RS0108515, C767_RS0105735, C767_RS0102955, C767_RS0112265, C767_RS0106260, C767_RS0102035, C767_RS0102980, C767_RS0109900, C767_RS0106145, C767_RS0102945, C767_RS0107400, C767_RS0112250, C767_RS0102905, C767_RS0112315, C767_RS0112305, C767_RS0112280, C767_RS0112195, C767_RS0100025, C767_RS0102965, C767_RS0100135, C767_RS0102970, C767_RS0106405, C767_RS0112180, C767_RS0108175, C767_RS0100130, C767_RS0106235, C767_RS0106270, C767_RS0107415